Histidine metabolism in an organism or community that the file does not name
Subsystem of MegaModel for Pirellula_B from 4 members (ModelSEED/MicrobiomeNotebooks), a genome-scale metabolic model of an organism or community that the file does not name. It holds 11 reactions and 14 genes.
The model file names no subsystems; reactions are grouped by the subsystem or pathway that their identifiers have in BiGG, VMH, KEGG or MetaCyc, so a group may be only a fragment of its pathway.

1. 5-Amino-2-oxopentanoate:2-oxoglutarate aminotransferase, EC 2.6.1.9
   L-histidinol-phosphate + 2-Oxoglutarate <=> imidazole acetol-phosphate + L-Glutamate  (cytosol)
   Genes: stroublescreek_2019_sw_WHONDRS-S19S_0089_B_bin.110.RAST.CDS.1730

2. 1-(5-phospho-D-ribosyl)-ATP:diphosphate phospho-alpha-D-ribosyl-transferase, EC 2.4.2.17
   ATP + PRPP => Phosphoribosyl-ATP + PPi + H+  (cytosol)
   Genes: stroublescreek_2019_sw_WHONDRS-S19S_0089_B_bin.110.RAST.CDS.410

3. Phosphoribosyl-ATP pyrophosphohydrolase, EC 3.6.1.31
   H2O + Phosphoribosyl-ATP => PPi + 2 H+ + Phosphoribosyl-AMP  (cytosol)
   Genes: stroublescreek_2019_sw_WHONDRS-S19S_0089_B_bin.110.RAST.CDS.409

4. 1-(5-phospho-D-ribosyl)-AMP 1,6-hydrolase, EC 3.5.4.19
   Phosphoribosyl-AMP + H2O <=> phosphoribosylformiminoaicar-phosphate  (cytosol)
   Genes: stroublescreek_2019_sw_WHONDRS-S19S_0089_B_bin.110.RAST.CDS.1429

5. N-(5'-Phospho-D-ribosylformimino)-5-amino-1- (5''-phospho-D-ribosyl)-4-imidazolecarboxamide ketol-isomerase, EC 5.3.1.16
   H+ + phosphoribosylformiminoaicar-phosphate <=> phosphoribulosylformimino-AICAR-phosphate  (cytosol)
   Genes: umpqua_2019_sw_WHONDRS-S19S_0079_A_bin.105.RAST.CDS.730

6. Imidazole-glycerol-3-phosphate synthase, EC 2.4.2.-, 4.1.3.-, 4.3.2.10
   phosphoribulosylformimino-AICAR-phosphate + L-Glutamine => D-erythro-imidazol-glycerol-phosphate + L-Glutamate + 2 H+ + AICAR  (cytosol)
   Genes: stroublescreek_2019_sw_WHONDRS-S19S_0089_B_bin.110.RAST.CDS.2853 and stroublescreek_2019_sw_WHONDRS-S19S_0089_B_bin.110.RAST.CDS.2356

7. D-erythro-1-(Imidazol-4-yl)glycerol 3-phosphate hydro-lyase, EC 4.2.1.19
   D-erythro-imidazol-glycerol-phosphate => H2O + imidazole acetol-phosphate  (cytosol)
   Genes: stroublescreek_2019_sw_WHONDRS-S19S_0089_B_bin.110.RAST.CDS.44

8. L-Histidinol-phosphate phosphohydrolase, EC 3.1.3.15
   H2O + L-histidinol-phosphate => L-Histidinol + Phosphate  (cytosol)
   Genes: stroublescreek_2019_sw_WHONDRS-S19S_0089_B_bin.110.RAST.CDS.634

9. L-Histidinol:NAD+ oxidoreductase, EC 1.1.1.23
   NAD + L-Histidinol <=> L-Histidinal + NADH + H+  (cytosol)
   Genes: umpqua_2019_sw_WHONDRS-S19S_0079_A_bin.105.RAST.CDS.3524

10. L-Histidinal:NAD+ oxidoreductase, EC 1.1.1.23
   H2O + NAD + L-Histidinal => NADH + 2 H+ + L-Histidine  (cytosol)
   Genes: umpqua_2019_sw_WHONDRS-S19S_0079_A_bin.105.RAST.CDS.3524

11. Imidazole acetaldehyde:NAD+ oxidoreductase, EC 1.2.1.3
   Imidazole acetaldehyde + H2O + NAD => 4-Imidazoleacetate + NADH + 2 H+  (cytosol)
   Genes: stroublescreek_2019_sw_WHONDRS-S19S_0089_B_bin.110.RAST.CDS.2392 or stroublescreek_2019_sw_WHONDRS-S19S_0089_B_bin.110.RAST.CDS.2731 or stroublescreek_2019_sw_WHONDRS-S19S_0089_B_bin.110.RAST.CDS.282 or stroublescreek_2019_sw_WHONDRS-S19S_0089_B_bin.110.RAST.CDS.961